One subsystem of iCre1355_mixo (FarukEfe/McMasterU-iGEM-2025-Modelling), a genome-scale metabolic model of Chlamydomonas reinhardtii: 62 reactions and 30 genes.

1. 3-hydroxyacyl-[acyl-carrier-protein] dehydratase (n-C10:0), EC 2.3.1.-, 2.3.1.85, 2.3.1.86
   (R)-3-Hydroxydecanoyl-[acyl-carrier protein] <=> trans-Dec-2-enoyl-[acyl-carrier protein] + H2O  (chloroplast)
   Genes: Cre13.g577100.t1.2 and (Cre17.g722150.t1.2 or Cre03.g208050.t1.2)

2. enoyl-[acyl-carrier-protein] reductase (NADH) (n-C10:0), EC 2.3.1.-
   trans-Dec-2-enoyl-[acyl-carrier protein] + Nicotinamide adenine dinucleotide - reduced + H+ => Decanoyl-ACP (n-C10:0ACP) + Nicotinamide adenine dinucleotide  (chloroplast)
   Genes: Cre13.g577100.t1.2 and (Cre17.g722150.t1.2 or Cre06.g294950.t1.1)

3. 3-oxoacyl-[acyl-carrier-protein] synthase (n-C12:0), EC 2.3.1.86
   Decanoyl-ACP (n-C10:0ACP) + Malonyl-[acyl-carrier protein] => 3-Oxododecanoyl-[acyl-carrier protein] + CO2 + acyl carrier protein  (chloroplast)
   Genes: Cre13.g577100.t1.2 and (Cre10.g438050.t1.1 or Cre17.g722150.t1.2 or Cre04.g216950.t1.2 or Cre07.g335300.t1.2 or Cre11.g467723.t1.1 or Cre11.g467723.t2.1)

4. 3-oxoacyl-[acyl-carrier-protein] reductase (n-C12:0), EC 1.1.1.100, 2.3.1.-, 2.3.1.85
   3-Oxododecanoyl-[acyl-carrier protein] + Nicotinamide adenine dinucleotide phosphate - reduced + H+ <=> (R)-3-Hydroxydodecanoyl-[acyl-carrier protein] + Nicotinamide adenine dinucleotide phosphate  (chloroplast)
   Genes: Cre13.g577100.t1.2 and (Cre17.g722150.t1.2 or Cre03.g172000.t1.2 or Cre03.g213313.t1.1 or Cre01.g047600.t1.2)

5. 3-hydroxyacyl-[acyl-carrier-protein] dehydratase (n-C12:0), EC 2.3.1.-, 2.3.1.85, 2.3.1.86
   (R)-3-Hydroxydodecanoyl-[acyl-carrier protein] <=> trans-Dodec-2-enoyl-[acyl-carrier protein] + H2O  (chloroplast)
   Genes: Cre13.g577100.t1.2 and (Cre17.g722150.t1.2 or Cre03.g208050.t1.2)

6. enoyl-[acyl-carrier-protein] reductase (NADH) (n-C12:0), EC 2.3.1.-
   trans-Dodec-2-enoyl-[acyl-carrier protein] + Nicotinamide adenine dinucleotide - reduced + H+ => Dodecanoyl-ACP (n-C12:0ACP) + Nicotinamide adenine dinucleotide  (chloroplast)
   Genes: Cre13.g577100.t1.2 and (Cre17.g722150.t1.2 or Cre06.g294950.t1.1)

7. 3-oxoacyl-[acyl-carrier-protein] synthase (n-C14:0), EC 2.3.1.86
   Dodecanoyl-ACP (n-C12:0ACP) + Malonyl-[acyl-carrier protein] => 3-Oxotetradecanoyl-[acyl-carrier protein] + CO2 + acyl carrier protein  (chloroplast)
   Genes: Cre13.g577100.t1.2 and (Cre10.g438050.t1.1 or Cre17.g722150.t1.2 or Cre04.g216950.t1.2 or Cre07.g335300.t1.2 or Cre11.g467723.t1.1 or Cre11.g467723.t2.1)

8. 3-oxoacyl-[acyl-carrier-protein] reductase (n-C14:0), EC 1.1.1.100, 2.3.1.-, 2.3.1.85
   3-Oxotetradecanoyl-[acyl-carrier protein] + Nicotinamide adenine dinucleotide phosphate - reduced + H+ <=> (R)-3-Hydroxytetradecanoyl-[acyl-carrier protein] + Nicotinamide adenine dinucleotide phosphate  (chloroplast)
   Genes: Cre13.g577100.t1.2 and (Cre17.g722150.t1.2 or Cre03.g172000.t1.2 or Cre03.g213313.t1.1 or Cre01.g047600.t1.2)

9. 3-hydroxyacyl-[acyl-carrier-protein] dehydratase (n-C14:0), EC 2.3.1.-, 2.3.1.85, 2.3.1.86
   (R)-3-Hydroxytetradecanoyl-[acyl-carrier protein] <=> trans-Tetradec-2-enoyl-[acyl-carrier protein] + H2O  (chloroplast)
   Genes: Cre13.g577100.t1.2 and Cre17.g722150.t1.2

10. enoyl-[acyl-carrier-protein] reductase (NADH) (n-C14:0), EC 2.3.1.-
   trans-Tetradec-2-enoyl-[acyl-carrier protein] + Nicotinamide adenine dinucleotide - reduced + H+ => Myristoyl-ACP (n-C14:0ACP) + Nicotinamide adenine dinucleotide  (chloroplast)
   Genes: Cre13.g577100.t1.2 and (Cre17.g722150.t1.2 or Cre06.g294950.t1.1)

11. 3-oxoacyl-[acyl-carrier-protein] synthase (n-C16:0), EC 2.3.1.86
   Myristoyl-ACP (n-C14:0ACP) + Malonyl-[acyl-carrier protein] => 3-Oxohexadecanoyl-[acyl-carrier protein] + CO2 + acyl carrier protein  (chloroplast)
   Genes: Cre13.g577100.t1.2 and (Cre10.g438050.t1.1 or Cre17.g722150.t1.2 or Cre04.g216950.t1.2 or Cre07.g335300.t1.2 or Cre11.g467723.t1.1 or Cre11.g467723.t2.1)

12. 3-oxoacyl-[acyl-carrier-protein] reductase (n-C16:0), EC 1.1.1.100, 2.3.1.-, 2.3.1.85
   3-Oxohexadecanoyl-[acyl-carrier protein] + Nicotinamide adenine dinucleotide phosphate - reduced + H+ <=> R-3-hydroxypalmitoyl-[acyl-carrier protein] + Nicotinamide adenine dinucleotide phosphate  (chloroplast)
   Genes: Cre13.g577100.t1.2 and (Cre17.g722150.t1.2 or Cre03.g172000.t1.2 or Cre03.g213313.t1.1 or Cre01.g047600.t1.2)

13. 3-hydroxyacyl-[acyl-carrier-protein] dehydratase (n-C16:0), EC 2.3.1.-, 2.3.1.85, 2.3.1.86
   R-3-hydroxypalmitoyl-[acyl-carrier protein] <=> trans-Hexadec-2-enoyl-[acyl-carrier protein] + H2O  (chloroplast)
   Genes: Cre13.g577100.t1.2 and Cre17.g722150.t1.2

14. enoyl-[acyl-carrier-protein] reductase (NADH) (n-C16:0), EC 1.3.1.9
   trans-Hexadec-2-enoyl-[acyl-carrier protein] + Nicotinamide adenine dinucleotide - reduced + H+ => Palmitoyl-ACP (n-C16:0ACP) + Nicotinamide adenine dinucleotide  (chloroplast)
   Genes: Cre13.g577100.t1.2 and (Cre17.g722150.t1.2 or Cre06.g294950.t1.1)

15. 3-oxoacyl-[acyl-carrier-protein] synthase (n-C18:0), EC 2.3.1.41
   Palmitoyl-ACP (n-C16:0ACP) + Malonyl-[acyl-carrier protein] => 3-Oxooctadecanoyl-[acyl-carrier protein] + acyl carrier protein + CO2  (chloroplast)
   Genes: Cre13.g577100.t1.2 and (Cre10.g438050.t1.1 or Cre17.g722150.t1.2 or Cre04.g216950.t1.2 or Cre07.g335300.t1.2 or Cre11.g467723.t1.1 or Cre11.g467723.t2.1)

16. 3-oxoacyl-[acyl-carrier-protein] reductase (n-C18:0), EC 1.1.1.100
   3-Oxooctadecanoyl-[acyl-carrier protein] + Nicotinamide adenine dinucleotide phosphate - reduced + H+ => (R)-3-Hydroxyoctadecanoyl-[acyl-carrier protein] + Nicotinamide adenine dinucleotide phosphate  (chloroplast)
   Genes: Cre13.g577100.t1.2 and (Cre17.g722150.t1.2 or Cre03.g172000.t1.2 or Cre03.g213313.t1.1 or Cre01.g047600.t1.2)

17. 3-hydroxyacyl-[acyl-carrier-protein] dehydratase (n-C18:0), EC 2.3.1.-, 4.2.1.-, 4.2.1.61
   (R)-3-Hydroxyoctadecanoyl-[acyl-carrier protein] => trans-octadec-2-enoyl-[acyl-carrier protein] + H2O  (chloroplast)
   Genes: Cre13.g577100.t1.2 and Cre17.g722150.t1.2

18. enoyl-[acyl-carrier-protein] reductase (NADH) (n-C18:0), EC 1.3.1.9
   trans-octadec-2-enoyl-[acyl-carrier protein] + Nicotinamide adenine dinucleotide - reduced + H+ => Octadecanoyl-ACP (n-C18:0ACP) + Nicotinamide adenine dinucleotide  (chloroplast)
   Genes: Cre13.g577100.t1.2 and (Cre17.g722150.t1.2 or Cre06.g294950.t1.1)

19. stearoyl-[acyl-carrier-protein] delta9-desaturase ((9Z)-n-C18:1)
   Octadecanoyl-ACP (n-C18:0ACP) + Oxidized ferredoxin + O2 + 4 Nicotinamide adenine dinucleotide phosphate - reduced => cis-octadec-9-enoyl-[acyl-carrier protein] ((9Z)-n-C18:1) + Reduced ferredoxin + 2 H2O + 4 Nicotinamide adenine dinucleotide phosphate  (chloroplast)
   Genes: Cre13.g577100.t1.2 and (Cre17.g701700.t1.2 or Cre17.g701700.t2.1 or Cre14.g630883.t1.1) and (Cre16.g658400.t1.2 or Cre17.g700950.t1.2 or Cre03.g183850.t1.2 or Cre06.g306350.t1.2 or Cre07.g334800.t2.1)

20. oleoyl-[acyl-carrier-protein] hydrolase ((9Z)-n-C18:1)
   cis-octadec-9-enoyl-[acyl-carrier protein] ((9Z)-n-C18:1) + H2O => acyl carrier protein + octadecenoate (18:1(9Z)) + H+  (chloroplast)
   Genes: Cre13.g577100.t1.2 and (Cre06.g256750.t1.2 or Cre09.g388900.t1.2)

21. malonyl-CoA:[acyl-carrier-protein] S-malonyltransferase, EC 2.3.1.-, 2.3.1.0, 2.3.1.39
   Malonyl-CoA + acyl carrier protein <=> Coenzyme A + Malonyl-[acyl-carrier protein]  (chloroplast)
   Genes: Cre13.g577100.t1.2 and (Cre14.g621650.t1.1 or Cre17.g722150.t1.2 or Cre02.g088250.t1.2)

22. 3-oxoacyl-[acyl-carrier-protein] synthase (n-C10:0), EC 2.3.1.86
   Octanoyl-ACP (n-C8:0ACP) + Malonyl-[acyl-carrier protein] => 3-Oxodecanoyl-[acyl-carrier protein] + CO2 + acyl carrier protein  (chloroplast)
   Genes: Cre13.g577100.t1.2 and (Cre10.g438050.t1.1 or Cre17.g722150.t1.2 or Cre04.g216950.t1.2 or Cre07.g335300.t1.2 or Cre11.g467723.t1.1 or Cre11.g467723.t2.1)

23. 3-oxoacyl-[acyl-carrier-protein] reductase (n-C10:0), EC 1.1.1.100, 2.3.1.-, 2.3.1.85
   3-Oxodecanoyl-[acyl-carrier protein] + Nicotinamide adenine dinucleotide phosphate - reduced + H+ <=> (R)-3-Hydroxydecanoyl-[acyl-carrier protein] + Nicotinamide adenine dinucleotide phosphate  (chloroplast)
   Genes: Cre13.g577100.t1.2 and (Cre17.g722150.t1.2 or Cre03.g172000.t1.2 or Cre03.g213313.t1.1 or Cre01.g047600.t1.2)

24. beta-ketoacyl-acyl-carrier-protein synthase III, EC 2.3.1.-, 2.3.1.179, 2.3.1.180
   Acetyl-CoA + acyl carrier protein => Coenzyme A + Acetyl-ACP  (chloroplast)
   Genes: Cre13.g577100.t1.2 and (Cre17.g722150.t1.2 or Cre04.g216950.t1.2)

25. beta-ketoacyl-ACP synthase, EC 2.3.1.-, 2.3.1.179, 2.3.1.180
   Acetyl-ACP + Malonyl-[acyl-carrier protein] => Acetoacetyl-ACP + CO2 + acyl carrier protein  (chloroplast)
   Genes: Cre13.g577100.t1.2 and (Cre10.g438050.t1.1 or Cre17.g722150.t1.2 or Cre04.g216950.t1.2 or Cre07.g335300.t1.2 or Cre11.g467723.t1.1 or Cre11.g467723.t2.1)

26. 3-oxoacyl-[acyl-carrier-protein] reductase (n-C4:0), EC 1.1.1.100
   Acetoacetyl-ACP + Nicotinamide adenine dinucleotide phosphate - reduced + H+ <=> (R)-3-Hydroxybutanoyl-[acyl-carrier protein] + Nicotinamide adenine dinucleotide phosphate  (chloroplast)
   Genes: Cre13.g577100.t1.2 and (Cre17.g722150.t1.2 or Cre03.g172000.t1.2 or Cre03.g213313.t1.1 or Cre01.g047600.t1.2)

27. 3-hydroxyacyl-[acyl-carrier-protein] dehydratase (n-C4:0), EC 4.2.1.58
   (R)-3-Hydroxybutanoyl-[acyl-carrier protein] <=> But-2-enoyl-[acyl-carrier protein] + H2O  (chloroplast)
   Genes: Cre13.g577100.t1.2 and Cre17.g722150.t1.2

28. enoyl-[acyl-carrier-protein] reductase (NADH) (n-C4:0), EC 2.3.1.-
   But-2-enoyl-[acyl-carrier protein] + Nicotinamide adenine dinucleotide - reduced + H+ => Butyryl-ACP (n-C4:0ACP) + Nicotinamide adenine dinucleotide  (chloroplast)
   Genes: Cre13.g577100.t1.2 and (Cre17.g722150.t1.2 or Cre06.g294950.t1.1)

29. 3-oxoacyl-[acyl-carrier-protein] synthase (n-C6:0), EC 2.3.1.86
   Butyryl-ACP (n-C4:0ACP) + Malonyl-[acyl-carrier protein] => 3-Oxohexanoyl-[acyl-carrier protein] + CO2 + acyl carrier protein  (chloroplast)
   Genes: Cre13.g577100.t1.2 and (Cre10.g438050.t1.1 or Cre17.g722150.t1.2 or Cre04.g216950.t1.2 or Cre07.g335300.t1.2 or Cre11.g467723.t1.1 or Cre11.g467723.t2.1)

30. 3-oxoacyl-[acyl-carrier-protein] reductase (n-C6:0), EC 1.1.1.100, 2.3.1.-, 2.3.1.85
   3-Oxohexanoyl-[acyl-carrier protein] + Nicotinamide adenine dinucleotide phosphate - reduced + H+ <=> (R)-3-Hydroxyhexanoyl-[acyl-carrier protein] + Nicotinamide adenine dinucleotide phosphate  (chloroplast)
   Genes: Cre13.g577100.t1.2 and (Cre17.g722150.t1.2 or Cre03.g172000.t1.2 or Cre03.g213313.t1.1 or Cre01.g047600.t1.2)

31. 3-hydroxyacyl-[acyl-carrier-protein] dehydratase (n-C6:0), EC 2.3.1.-, 2.3.1.85, 2.3.1.86
   (R)-3-Hydroxyhexanoyl-[acyl-carrier protein] <=> trans-Hex-2-enoyl-[acyl-carrier protein] + H2O  (chloroplast)
   Genes: Cre13.g577100.t1.2 and Cre17.g722150.t1.2

32. enoyl-[acyl-carrier-protein] reductase (NADH) (n-C6:0), EC 2.3.1.-
   trans-Hex-2-enoyl-[acyl-carrier protein] + Nicotinamide adenine dinucleotide - reduced + H+ => Hexanoyl-ACP (n-C6:0ACP) + Nicotinamide adenine dinucleotide  (chloroplast)
   Genes: Cre13.g577100.t1.2 and (Cre17.g722150.t1.2 or Cre06.g294950.t1.1)

33. 3-oxoacyl-[acyl-carrier-protein] synthase (n-C8:0), EC 2.3.1.86
   Hexanoyl-ACP (n-C6:0ACP) + Malonyl-[acyl-carrier protein] => 3-Oxooctanoyl-[acyl-carrier protein] + CO2 + acyl carrier protein  (chloroplast)
   Genes: Cre13.g577100.t1.2 and (Cre10.g438050.t1.1 or Cre17.g722150.t1.2 or Cre04.g216950.t1.2 or Cre07.g335300.t1.2 or Cre11.g467723.t1.1 or Cre11.g467723.t2.1)

34. 3-oxoacyl-[acyl-carrier-protein] reductase (n-C8:0), EC 1.1.1.100, 2.3.1.-, 2.3.1.85
   3-Oxooctanoyl-[acyl-carrier protein] + Nicotinamide adenine dinucleotide phosphate - reduced + H+ <=> (R)-3-Hydroxyoctanoyl-[acyl-carrier protein] + Nicotinamide adenine dinucleotide phosphate  (chloroplast)
   Genes: Cre13.g577100.t1.2 and (Cre17.g722150.t1.2 or Cre03.g172000.t1.2 or Cre03.g213313.t1.1 or Cre01.g047600.t1.2)

35. 3-hydroxyacyl-[acyl-carrier-protein] dehydratase (n-C8:0), EC 2.3.1.-, 2.3.1.85, 2.3.1.86
   (R)-3-Hydroxyoctanoyl-[acyl-carrier protein] <=> trans-Oct-2-enoyl-[acyl-carrier protein] + H2O  (chloroplast)
   Genes: Cre13.g577100.t1.2 and (Cre17.g722150.t1.2 or Cre03.g208050.t1.2)

36. enoyl-[acyl-carrier-protein] reductase (NADH) (n-C8:0), EC 2.3.1.-
   trans-Oct-2-enoyl-[acyl-carrier protein] + Nicotinamide adenine dinucleotide - reduced + H+ => Octanoyl-ACP (n-C8:0ACP) + Nicotinamide adenine dinucleotide  (chloroplast)
   Genes: Cre13.g577100.t1.2 and (Cre17.g722150.t1.2 or Cre06.g294950.t1.1)

37. fatty-acyl-ACP hydrolase (n-C8:0), EC 3.1.2.21
   Octanoyl-ACP (n-C8:0ACP) + H2O => acyl carrier protein + octanoate (n-C8:0) + H+  (chloroplast)
   Genes: Cre13.g577100.t1.2 and (Cre06.g256750.t1.2 or Cre09.g388900.t1.2)

38. enoyl-[acyl-carrier-protein] reductase (NADPH) (n-C8:0), EC 2.3.1.86
   trans-Oct-2-enoyl-[acyl-carrier protein] + Nicotinamide adenine dinucleotide phosphate - reduced + H+ => Octanoyl-ACP (n-C8:0ACP) + Nicotinamide adenine dinucleotide phosphate  (chloroplast)
   Genes: Cre13.g577100.t1.2 and (Cre01.g035350.t1.2 or Cre17.g722150.t1.2)

39. enoyl-[acyl-carrier-protein] reductase (NADPH) (n-C6:0), EC 2.3.1.86
   trans-Hex-2-enoyl-[acyl-carrier protein] + Nicotinamide adenine dinucleotide phosphate - reduced + H+ => Hexanoyl-ACP (n-C6:0ACP) + Nicotinamide adenine dinucleotide phosphate  (chloroplast)
   Genes: Cre13.g577100.t1.2 and (Cre01.g035350.t1.2 or Cre17.g722150.t1.2)

40. enoyl-[acyl-carrier-protein] reductase (NADPH) (n-C4:0), EC 2.3.1.86
   But-2-enoyl-[acyl-carrier protein] + Nicotinamide adenine dinucleotide phosphate - reduced + H+ => Butyryl-ACP (n-C4:0ACP) + Nicotinamide adenine dinucleotide phosphate  (chloroplast)
   Genes: Cre01.g035350.t1.2 and Cre13.g577100.t1.2

41. 3-oxoacyl-[acyl-carrier-protein] synthase ((11Z)-n-C18:1), EC 2.3.1.179
   cis-hexadec-9-enoyl-[acyl-carrier protein] ((9Z)-n-C16:1) + Malonyl-[acyl-carrier protein] + H+ => 3-oxo-cis-vacc-11-enoyl-[acyl-carrier protein] + acyl carrier protein + CO2  (chloroplast)
   Genes: Cre13.g577100.t1.2 and (Cre10.g438050.t1.1 or Cre17.g722150.t1.2 or Cre04.g216950.t1.2 or Cre07.g335300.t1.2 or Cre11.g467723.t1.1 or Cre11.g467723.t2.1)

42. 3-oxoacyl-[acyl-carrier-protein] reductase ((11Z)-n-C18:1), EC 1.1.1.100
   3-oxo-cis-vacc-11-enoyl-[acyl-carrier protein] + Nicotinamide adenine dinucleotide phosphate - reduced => (R)-3-hydroxy-cis-vacc-11-enoyl-[acyl-carrier protein] + Nicotinamide adenine dinucleotide phosphate  (chloroplast)
   Genes: Cre13.g577100.t1.2 and (Cre17.g722150.t1.2 or Cre03.g172000.t1.2 or Cre03.g213313.t1.1 or Cre01.g047600.t1.2)

43. 3-hydroxyacyl-[acyl-carrier-protein] dehydratase ((11Z)-n-C18:1), EC 4.2.1.61
   (R)-3-hydroxy-cis-vacc-11-enoyl-[acyl-carrier protein] => H2O + trans-3-cis-11-vacceoyl-[acyl-carrier protein]  (chloroplast)
   Genes: Cre13.g577100.t1.2 and Cre17.g722150.t1.2

44. enoyl-[acyl-carrier-protein] reductase (NADH) ((11Z)-n-C18:1), EC 1.3.1.9
   trans-3-cis-11-vacceoyl-[acyl-carrier protein] + Nicotinamide adenine dinucleotide - reduced + H+ => cis-octadec-11-enoyl-[acyl-carrier protein] ((11Z)-n-C18:1) + Nicotinamide adenine dinucleotide  (chloroplast)
   Genes: Cre13.g577100.t1.2 and (Cre17.g722150.t1.2 or Cre06.g294950.t1.1)

45. oleoyl-[acyl-carrier-protein] hydrolase ((11Z)-n-C18:1), EC 3.1.2.14
   cis-octadec-11-enoyl-[acyl-carrier protein] ((11Z)-n-C18:1) + H2O => acyl carrier protein + octadecenoate (18:1(11Z)) + H+  (chloroplast)
   Genes: Cre13.g577100.t1.2 and (Cre06.g256750.t1.2 or Cre09.g388900.t1.2)

46. enoyl-[acyl-carrier-protein] reductase (NADPH) ((11Z)-n-C18:1), EC 1.3.1.10
   trans-3-cis-11-vacceoyl-[acyl-carrier protein] + Nicotinamide adenine dinucleotide phosphate - reduced + H+ => cis-octadec-11-enoyl-[acyl-carrier protein] ((11Z)-n-C18:1) + Nicotinamide adenine dinucleotide phosphate  (chloroplast)
   Genes: Cre13.g577100.t1.2 and (Cre01.g035350.t1.2 or Cre17.g722150.t1.2)

47. fatty-acyl-ACP hydrolase (n-C18:0), EC 3.1.2.14
   Octadecanoyl-ACP (n-C18:0ACP) + H2O => acyl carrier protein + octadecanoate (n-C18:0) + H+  (chloroplast)
   Genes: Cre13.g577100.t1.2 and (Cre17.g722150.t1.2 or Cre06.g256750.t1.2 or Cre09.g388900.t1.2)

48. acyl-[acyl-carrier-protein] delta9-desaturase ((9Z)-n-C16:1)
   Palmitoyl-ACP (n-C16:0ACP) + Oxidized ferredoxin + O2 + 4 Nicotinamide adenine dinucleotide phosphate - reduced => cis-hexadec-9-enoyl-[acyl-carrier protein] ((9Z)-n-C16:1) + Reduced ferredoxin + 2 H2O + 4 Nicotinamide adenine dinucleotide phosphate  (chloroplast)
   Genes: Cre13.g577100.t1.2 and (Cre17.g701700.t1.2 or Cre17.g701700.t2.1 or Cre14.g630883.t1.1) and (Cre16.g658400.t1.2 or Cre17.g700950.t1.2 or Cre03.g183850.t1.2 or Cre06.g306350.t1.2 or Cre07.g334800.t2.1)

49. fatty-acyl-ACP hydrolase ((9Z)-n-C16:1), EC 3.1.2.14
   cis-hexadec-9-enoyl-[acyl-carrier protein] ((9Z)-n-C16:1) + H2O => acyl carrier protein + Hexadecenoate (16:1(9Z)) + H+  (chloroplast)
   Genes: Cre13.g577100.t1.2 and (Cre06.g256750.t1.2 or Cre09.g388900.t1.2)

50. fatty-acyl-ACP hydrolase (n-C16:0), EC 3.1.2.14
   Palmitoyl-ACP (n-C16:0ACP) + H2O => acyl carrier protein + Hexadecanoate (n-C16:0) + H+  (chloroplast)
   Genes: Cre13.g577100.t1.2 and (Cre17.g722150.t1.2 or Cre06.g256750.t1.2 or Cre09.g388900.t1.2)

51. enoyl-[acyl-carrier-protein] reductase (NADPH) (n-C16:0), EC 1.3.1.10
   trans-Hexadec-2-enoyl-[acyl-carrier protein] + Nicotinamide adenine dinucleotide phosphate - reduced + H+ => Palmitoyl-ACP (n-C16:0ACP) + Nicotinamide adenine dinucleotide phosphate  (chloroplast)
   Genes: Cre13.g577100.t1.2 and (Cre01.g035350.t1.2 or Cre17.g722150.t1.2)

52. fatty-acyl-ACP hydrolase (n-C14:0), EC 3.1.2.14
   Myristoyl-ACP (n-C14:0ACP) + H2O => acyl carrier protein + tetradecanoate (n-C14:0) + H+  (chloroplast)
   Genes: Cre13.g577100.t1.2 and (Cre06.g256750.t1.2 or Cre09.g388900.t1.2)

53. enoyl-[acyl-carrier-protein] reductase (NADPH) (n-C14:0), EC 2.3.1.86
   trans-Tetradec-2-enoyl-[acyl-carrier protein] + Nicotinamide adenine dinucleotide phosphate - reduced + H+ => Myristoyl-ACP (n-C14:0ACP) + Nicotinamide adenine dinucleotide phosphate  (chloroplast)
   Genes: Cre13.g577100.t1.2 and (Cre01.g035350.t1.2 or Cre17.g722150.t1.2)

54. fatty-acyl-ACP hydrolase (n-C12:0), EC 3.1.2.21
   Dodecanoyl-ACP (n-C12:0ACP) + H2O => acyl carrier protein + Dodecanoate (n-C12:0) + H+  (chloroplast)
   Genes: Cre13.g577100.t1.2 and (Cre06.g256750.t1.2 or Cre09.g388900.t1.2)

55. enoyl-[acyl-carrier-protein] reductase (NADPH) (n-C12:0), EC 2.3.1.86
   trans-Dodec-2-enoyl-[acyl-carrier protein] + Nicotinamide adenine dinucleotide phosphate - reduced + H+ => Dodecanoyl-ACP (n-C12:0ACP) + Nicotinamide adenine dinucleotide phosphate  (chloroplast)
   Genes: Cre13.g577100.t1.2 and (Cre01.g035350.t1.2 or Cre17.g722150.t1.2)

56. fatty-acyl-ACP hydrolase (n-C10:0), EC 3.1.2.21
   Decanoyl-ACP (n-C10:0ACP) + H2O => acyl carrier protein + Decanoate (n-C10:0) + H+  (chloroplast)
   Genes: Cre13.g577100.t1.2 and (Cre06.g256750.t1.2 or Cre09.g388900.t1.2)

57. enoyl-[acyl-carrier-protein] reductase (NADPH) (n-C10:0), EC 2.3.1.86
   trans-Dec-2-enoyl-[acyl-carrier protein] + Nicotinamide adenine dinucleotide phosphate - reduced + H+ => Decanoyl-ACP (n-C10:0ACP) + Nicotinamide adenine dinucleotide phosphate  (chloroplast)
   Genes: Cre13.g577100.t1.2 and (Cre01.g035350.t1.2 or Cre17.g722150.t1.2)

58. acetyl-CoA carboxylase (biotin-dependent), EC 6.4.1.2
   Acetyl-CoA + Carboxybiotin-carboxyl-carrier protein + H+ <=> Malonyl-CoA + Holo-[carboxylase]  (chloroplast)
   Genes: (Cre17.g715250.t1.2 or Cre08.g373050.t1.1) and (Cre12.g484000.t1.2 or Cre12.g519100.t1.2 or Cre08.g359350.t1.2)

59. biotin carboxylase, EC 6.3.4.14, 6.4.1.1
   ATP + Holo-[carboxylase] + Bicarbonate => ADP + Phosphate + Carboxybiotin-carboxyl-carrier protein + H+  (chloroplast)
   Genes: Cre08.g359350.t1.2 and (Cre08.g373050.t1.1 or Cre17.g715250.t1.2)

60. acetyl-CoA carboxylase (biotin-dependent)
   Acetyl-CoA + Carboxybiotin-carboxyl-carrier protein + H+ <=> Malonyl-CoA + Holo-[carboxylase]  (mitochondria)
   Genes: Cre17.g715250.t1.2 and (Cre12.g484000.t1.2 or Cre12.g519100.t1.2 or Cre08.g359350.t1.2)

61. biotin carboxylase
   ATP + Holo-[carboxylase] + Bicarbonate => ADP + Phosphate + Carboxybiotin-carboxyl-carrier protein + H+  (mitochondria)
   Genes: Cre08.g359350.t1.2 and (Cre08.g373050.t1.1 or Cre17.g715250.t1.2)

62. malonyl-CoA:[acyl-carrier-protein] S-malonyltransferase, EC 2.3.1.-, 2.3.1.0, 2.3.1.39
   Malonyl-CoA + acyl carrier protein <=> Coenzyme A + Malonyl-[acyl-carrier protein]  (mitochondria)
   Genes: Cre13.g577100.t1.2 and (Cre14.g621650.t1.1 or Cre17.g722150.t1.2 or Cre02.g088250.t1.2)

Subsystem: Fatty acid biosynthesis